# Biosynthesis of nucleotide sugars - Drosophila virilis
KEGG pathway dvi01250
Organism: Drosophila virilis (Eukaryotes > Animals > Insects > Diptera)
Derived from the reference map by orthology, which does not show that the pathway is active here.
Class: Pathway map

UDP-GlcNAc biosynthesis, eukaryotes, Fru-6P => UDP-GlcNAc (module M00892, complete in this genome):
1) D-Fructose 6-phosphate => D-Glucosamine 6-phosphate. L-Glutamine + D-Fructose 6-phosphate <=> L-Glutamate + D-Glucosamine 6-phosphate (R00768, EC 2.6.1.16). Catalysed by glutamine---fructose-6-phosphate transaminase (isomerizing): Gfat1 (6630872), Gfat2 (6630906).
2) D-Glucosamine 6-phosphate => N-Acetyl-D-glucosamine 6-phosphate. Acetyl-CoA + D-Glucosamine 6-phosphate <=> CoA + N-Acetyl-D-glucosamine 6-phosphate (R02058, EC 2.3.1.4). Catalysed by glucosamine-phosphate N-acetyltransferase: Gnpnat (6632258).
3) N-Acetyl-D-glucosamine 6-phosphate <=> N-Acetyl-alpha-D-glucosamine 1-phosphate (R08193, EC 5.4.2.3). Catalysed by phosphoacetylglucosamine mutase: nst (6622888).
4) N-Acetyl-alpha-D-glucosamine 1-phosphate => UDP-N-acetyl-alpha-D-glucosamine. UTP + N-Acetyl-alpha-D-glucosamine 1-phosphate <=> Diphosphate + UDP-N-acetyl-alpha-D-glucosamine (R00416, EC 2.7.7.23). Catalysed by UDP-N-acetylglucosamine/UDP-N-acetylgalactosamine diphosphorylase: mmy (6634211).

UDP-Glc biosynthesis, Glc => UDP-Glc (module M00549, complete in this genome):
1) alpha-D-Glucose => alpha-D-Glucose 6-phosphate. ATP + alpha-D-Glucose <=> ADP + alpha-D-Glucose 6-phosphate (R01786, EC 2.7.1.1). Catalysed by hexokinase: 6630259, Hex-t1 (6630261), 6630262, Hex-A (6631573), Hex-C (6636475).
2) alpha-D-Glucose 6-phosphate => D-Glucose 1-phosphate. D-Glucose 1-phosphate <=> alpha-D-Glucose 6-phosphate (R00959, EC 5.4.2.2). Catalysed by phosphoglucomutase: Pgm1 (6624270), 6625366.
3) D-Glucose 1-phosphate => UDP-glucose. UTP + D-Glucose 1-phosphate <=> Diphosphate + UDP-glucose (R00289, EC 2.7.7.9). Catalysed by UTP--glucose-1-phosphate uridylyltransferase: UGP (6623733).

GDP-Man biosynthesis, Man => GDP-Man (module M01015, complete in this genome):
1) D-Mannose => D-Mannose 6-phosphate. ATP + D-Mannose <=> ADP + D-Mannose 6-phosphate (R01326, EC 2.7.1.1). Catalysed by hexokinase: 6630259, Hex-t1, 6630262, Hex-A, Hex-C.
2) D-Mannose 6-phosphate <=> D-Mannose 1-phosphate (R01818, EC 5.4.2.8). Catalysed by phosphomannomutase: 116651818, 6622465.
3) D-Mannose 1-phosphate => GDP-mannose. GTP + D-Mannose 1-phosphate <=> Diphosphate + GDP-mannose (R00885, EC 2.7.7.13). Catalysed by mannose-1-phosphate guanylyltransferase: Gmppa (6624925), Gmppb (6632634).

GDP-L-Fuc biosynthesis, GDP-Man => GDP-L-Fuc (module M01016, complete in this genome):
1) GDP-mannose => GDP-4-dehydro-6-deoxy-D-mannose. GDP-mannose <=> GDP-4-dehydro-6-deoxy-D-mannose + H2O (R00888, EC 4.2.1.47). Catalysed by GDPmannose 4,6-dehydratase: Gmd (6629220).
2) GDP-4-dehydro-6-deoxy-D-mannose => GDP-L-fucose. GDP-L-fucose + NADP+ <=> GDP-4-dehydro-6-deoxy-D-mannose + NADPH + H+ (R05692, EC 1.1.1.271). Catalysed by GDP-L-fucose synthase: Gmer (6627022).

CMP-Neu5Ac/Neu5Gc biosynthesis, animals, UDP-GlcNAc => CMP-Neu5Ac => CMP-Neu5Gc (module M00955, partly present):
1) UDP-N-acetyl-alpha-D-glucosamine => N-Acetyl-D-mannosamine. Reaction R00414. No gene is listed for this step.
2) N-Acetyl-D-mannosamine => N-Acetyl-D-mannosamine 6-phosphate. Reaction R02705. No gene is listed for this step.
3) N-Acetyl-D-mannosamine 6-phosphate => N-Acetylneuraminate 9-phosphate. N-Acetylneuraminate 9-phosphate + Orthophosphate <=> N-Acetyl-D-mannosamine 6-phosphate + Phosphoenolpyruvate + H2O (R04435, EC 2.5.1.56, 2.5.1.57). Catalysed by sialic acid synthase: NANS (6629848).
4) N-Acetylneuraminate 9-phosphate => N-Acetylneuraminate. N-Acetylneuraminate 9-phosphate + H2O <=> N-Acetylneuraminate + Orthophosphate (R01805, EC 3.1.3.29). Catalysed by N-acylneuraminate-9-phosphatase: 6633682.
5) N-Acetylneuraminate <=> CMP-N-acetylneuraminate. CTP + N-Acetylneuraminate <=> Diphosphate + CMP-N-acetylneuraminate (R01117, EC 2.7.7.43). Catalysed by N-acylneuraminate/3-deoxy-D-glycero-D-galacto-nononate cytidylyltransferase: Csas (6622652).
6) CMP-N-acetylneuraminate <=> CMP-N-glycoloylneuraminate. Reaction R01115. No gene is listed for this step.

UDP-Xyl/L-Ara biosynthesis, UDP-Glc => UDP-Xyl => UDP-L-Ala (module M00997, partly present):
1) UDP-glucose => UDP-glucuronate. UDP-glucose + H2O + 2 NAD+ <=> UDP-glucuronate + 2 NADH + 2 H+ (R00286, EC 1.1.1.22). Catalysed by UDPglucose 6-dehydrogenase: sgl (6624048).
2) UDP-glucuronate => UDP-D-xylose. UDP-glucuronate <=> UDP-D-xylose + CO2 (R01384, EC 4.1.1.35). Catalysed by UDP-glucuronate decarboxylase: Uxs (6622500).
3) UDP-D-xylose <=> UDP-L-arabinose. Reaction R01473. No gene is listed for this step.

Further reactions:
D-Fructose 6-phosphate <=> D-Mannose 6-phosphate. D-Mannose 6-phosphate <=> D-Fructose 6-phosphate (R00772, EC 5.3.1.8). Catalysed by mannose-6-phosphate isomerase: Mpi (6630047).
N-Acetyl-alpha-D-galactosamine 1-phosphate => UDP-N-acetyl-D-galactosamine. UTP + N-Acetyl-alpha-D-galactosamine 1-phosphate <=> Diphosphate + UDP-N-acetyl-D-galactosamine (R10183, EC 2.7.7.83). Catalysed by UDP-N-acetylglucosamine/UDP-N-acetylgalactosamine diphosphorylase: mmy.
D-Mannose 6-phosphate => 3-Deoxy-D-glycero-D-galacto-non-2-ulopyranosonate 9-phosphate. Phosphoenolpyruvate + D-Mannose 6-phosphate + H2O <=> 3-Deoxy-D-glycero-D-galacto-non-2-ulopyranosonate 9-phosphate + Orthophosphate (R11439, EC 2.5.1.132). Catalysed by sialic acid synthase: NANS.
3-Deoxy-D-glycero-D-galacto-non-2-ulopyranosonate => CMP-3-deoxy-D-glycero-D-galacto-non-2-ulopyranosonate. CTP + 3-Deoxy-D-glycero-D-galacto-non-2-ulopyranosonate <=> Diphosphate + CMP-3-deoxy-D-glycero-D-galacto-non-2-ulopyranosonate (R11441, EC 2.7.7.92). Catalysed by N-acylneuraminate/3-deoxy-D-glycero-D-galacto-nononate cytidylyltransferase: Csas.
myo-Inositol => D-Glucuronate. myo-Inositol + Oxygen <=> D-Glucuronate + H2O (R01184, EC 1.13.99.1). Catalysed by inositol oxygenase: Miox (6635595).
N-Acetyl-D-glucosamine => N-Acetyl-D-glucosamine 6-phosphate. ATP + N-Acetyl-D-glucosamine <=> ADP + N-Acetyl-D-glucosamine 6-phosphate (R01201, EC 2.7.1.59). Catalysed by N-acetylglucosamine kinase: Nagk (6634885).
alpha-D-Galactose 1-phosphate => UDP-alpha-D-galactose. UDP-glucose + alpha-D-Galactose 1-phosphate <=> D-Glucose 1-phosphate + UDP-alpha-D-galactose (R00955, EC 2.7.7.12). Catalysed by UDPglucose--hexose-1-phosphate uridylyltransferase: Galt (6627450).
UDP-glucose <=> UDP-alpha-D-galactose (R00291, EC 5.1.3.2). Catalysed by UDP-glucose 4-epimerase: Gale (6624488).
alpha-D-Glucose 6-phosphate <=> D-Fructose 6-phosphate (R13199, EC 5.3.1.9). Catalysed by glucose-6-phosphate isomerase: Pgi (6626516).
D-Fructose => D-Fructose 6-phosphate. ATP + D-Fructose <=> ADP + D-Fructose 6-phosphate (R00760, EC 2.7.1.1). Catalysed by hexokinase: 6630259, Hex-t1, 6630262, Hex-A, Hex-C.
D-Glucosamine => D-Glucosamine 6-phosphate. ATP + D-Glucosamine <=> ADP + D-Glucosamine 6-phosphate (R01961, EC 2.7.1.1). Catalysed by hexokinase: 6630259, Hex-t1, 6630262, Hex-A, Hex-C.
N-Acetyl-D-galactosamine => N-Acetyl-alpha-D-galactosamine 1-phosphate. N-Acetyl-D-galactosamine + ATP <=> N-Acetyl-alpha-D-galactosamine 1-phosphate + ADP (R08967, EC 2.7.1.157). Catalysed by N-acetylgalactosamine kinase: Galk (6623682).

Modules complete in this genome:
UDP-Glc biosynthesis, Glc => UDP-Glc (M00549)
UDP-GlcNAc biosynthesis, eukaryotes, Fru-6P => UDP-GlcNAc (M00892)
GDP-L-Fuc biosynthesis, GDP-Man => GDP-L-Fuc (M01016)
UDP-GlcNAc biosynthesis, GlcNAc => UDP-GlcNAc (M01003)
GDP-Man biosynthesis, Man => GDP-Man (M01015)
GDP-Man biosynthesis, Fru-6P => GDP-Man (M01000)
